AGORA 1.03 Capnocytophaga sputigena ATCC 33612: Glycolysis/gluconeogenesis
Organism: Capnocytophaga sputigena ATCC 33612
25 reactions and 27 genes.

1. Enolase, EC 4.2.1.11
   D-Glycerate 2-phosphate <-> H2O + Phosphoenolpyruvate  (cytosol)
   Genes: 553177.6.peg.1828 or 553177.6.peg.2641

2. Pyruvate Kinase, EC 2.7.1.40
   ADP + H+ + Phosphoenolpyruvate -> ATP + pyruvate  (cytosol)
   Genes: g.2243.peg.2540

3. L-Lactate Dehydrogenase, EC 1.1.1.27
   (S)-lactate + NAD+ <-> H+ + NADH + pyruvate  (cytosol)
   Genes: g.2243.peg.2198 or g.2243.peg.2198

4. pyruvate dehydrogenase (lipoamide), EC 1.2.4.1
   H+ + lipoamide + pyruvate -> S-Acetyldihydrolipoamide + CO2  (cytosol)

5. pyruvate dehydrogenase (dihydrolipoamide) reversible, EC 2.3.1.12, 2.3.1.168
   S-Acetyldihydrolipoamide + CoA <-> Acetyl-CoA + dihydrolipoamide  (cytosol)
   Genes: g.2243.peg.1534

6. pyruvate dehydrogenase (dihydrolipoamide dehydrogenase)
   dihydrolipoamide + NAD+ -> H+ + lipoamide + NADH  (cytosol)
   Genes: g.2243.peg.1146 or g.2243.peg.1146 or g.2243.peg.1494

7. fructose-1-phosphate kinase, EC 2.7.1.56
   ATP + D-Fructose 1-phosphate -> ADP + D-Fructose 1,6-bisphosphate + H+  (cytosol)
   Genes: g.2243.peg.1455

8. Fructose-Bisphosphate Aldolase, EC 4.1.2.13
   D-Fructose 1,6-bisphosphate <-> Dihydroxyacetone phosphate + Glyceraldehyde 3-phosphate  (cytosol)
   Genes: 553177.6.peg.1048 or 553177.6.peg.1675

9. Triose-Phosphate Isomerase, EC 5.3.1.1
   Dihydroxyacetone phosphate <-> Glyceraldehyde 3-phosphate  (cytosol)
   Genes: 553177.6.peg.442

10. Glyceraldehyde-3-Phosphate Dehydrogenase, EC 1.2.1.12, 1.2.1.59
   Glyceraldehyde 3-phosphate + NAD+ + phosphate <-> 3-Phospho-D-glyceroyl phosphate + H+ + NADH  (cytosol)
   Genes: 553177.6.peg.1587 or 553177.6.peg.2307

11. Diphosphoglyceromutase, EC 5.4.2.4
   3-Phospho-D-glyceroyl phosphate <-> 2,3-bisphosphonato-D-glycerate(5-) + H+  (cytosol)
   Genes: g.2243.peg.2279

12. D-Glyceraldehyde-3-phosphate:NADP+ oxidoreductase(phosphorylating)
   Glyceraldehyde 3-phosphate + NADP+ + phosphate <-> 3-Phospho-D-glyceroyl phosphate + H+ + NADPH  (cytosol)
   Genes: 553177.6.peg.1587

13. Phosphoglycerate Kinase, EC 2.7.2.3
   3-Phospho-D-glycerate + ATP <-> 3-Phospho-D-glyceroyl phosphate + ADP  (cytosol)
   Genes: 553177.6.peg.2601

14. Fructose-Bisphosphatase, EC 3.1.3.11
   D-Fructose 1,6-bisphosphate + H2O -> D-Fructose 6-phosphate + phosphate  (cytosol)
   Genes: 553177.6.peg.371

15. beta-D-Glucose 6-phosphate ketol-isomerase, EC 5.3.1.9
   beta-D-glucose 6-phosphate <-> D-Fructose 6-phosphate  (cytosol)
   Genes: g.2243.peg.1753

16. Phosphofructokinase, EC 2.7.1.11
   ATP + D-Fructose 6-phosphate -> ADP + D-Fructose 1,6-bisphosphate + H+  (cytosol)
   Genes: 553177.6.peg.2306

17. Glucose-6-Phosphate Isomerase, EC 5.3.1.9
   D-Glucose 6-phosphate <-> D-Fructose 6-phosphate  (cytosol)
   Genes: 553177.6.peg.2348

18. aldose 1-epimerase (glucose), reversible
   beta D-glucose <-> D-glucose  (cytosol)
   Genes: g.2243.peg.1603

19. Hexokinase (D-Glucose:ATP), EC 2.7.1.1, 2.7.1.2
   ATP + D-glucose -> ADP + D-Glucose 6-phosphate + H+  (cytosol)

20. alpha-D-Glucose 6-phosphate ketol-isomerase, EC 5.1.3.15, 5.3.1.9
   D-Glucose 6-phosphate <-> beta-D-glucose 6-phosphate  (cytosol)
   Genes: g.2243.peg.1753

21. phosphoglucomutase
   beta D-Glucose 1-phosphate <-> beta-D-glucose 6-phosphate  (cytosol)
   Genes: g.2243.peg.953 or g.2243.peg.953

22. Phosphoglucomutase, EC 5.4.2.2, 5.4.2.5, 5.4.2.8
   D-Glucose 1-phosphate <-> D-Glucose 6-phosphate  (cytosol)
   Genes: g.2243.peg.1606 or g.2243.peg.953

23. Phosphoenolpyruvate Carboxykinase (GTP)
   GTP + Oxaloacetate -> CO2 + GDP + Phosphoenolpyruvate  (cytosol)
   Genes: g.2243.peg.2131

24. Phosphofructokinase, EC 2.7.1.11, 2.7.1.144, 2.7.1.56
   ATP + D-Tagatose 6-phosphate -> ADP + H+ + D-Tagatose 1,6-biphosphate  (cytosol)
   Genes: g.2243.peg.1279 or (g.2243.peg.1069 or g.2243.peg.768) or g.2243.peg.1455

25. Phosphoglycerate Mutase, EC 5.4.2.1, 5.4.2.11, 5.4.2.12
   D-Glycerate 2-phosphate <-> 3-Phospho-D-glycerate  (cytosol)
   Genes: 553177.6.peg.1060